One subsystem of AGORA2 Bacillus cereus BAG5O 1, a genome-scale metabolic model of Bacillus cereus BAG5O 1, version 2.01: 10 reactions and 17 genes.

1. N-acetylglutamate synthase, EC 2.3.1.1
   Acetyl-CoA + L-glutamate => N-acetyl-L-glutamate(2-) + Coenzyme A + proton  (cytosol)
   Genes: 1053188.3.3401_19_1.peg or 1053188.3.3401_19_1.peg

2. Acetylornithine deacetylase, reversible, EC 3.5.1.14, 3.5.1.16
   N(2)-acetyl-L-ornithine + Water <=> Acetate + Ornithine  (cytosol)
   Genes: 1053188.3.1642_14.peg or 1053188.3.3399_8.peg or 1053188.3.5031_14.peg

3. Glycine Amidinotransferase, Cytosolic, EC 2.1.4.1
   L-arginine + Glycine <=> guanidinoacetic acid + Ornithine  (cytosol)
   Genes: IEC_RS12365 or IEC_RS26385

4. ornithine carbamoyltransferase, EC 2.1.3.3
   Carbamoyl phosphate + Ornithine <=> L-citrulline + proton + hydrogenphosphate  (cytosol)
   Genes: 1053188.3.3398_21.peg or 1053188.3.5082_21.peg

5. Ornithine Decarboxylase, EC 4.1.1.17
   proton + Ornithine => Carbon dioxide + Putrescine  (cytosol)
   Genes: WP_000280670.1 or IEC_RS03335

6. Spermidine Synthase, EC 2.5.1.16
   S-Adenosylmethioninamine + Putrescine => 5-Methylthioadenosine + proton + Spermidine  (cytosol)
   Genes: IEC_RS22565

7. N-acetyl-g-glutamyl-phosphate reductase, EC 1.2.1.38
   2-acetamido-5-oxopentanoate + Nicotinamide adenine dinucleotide phosphate + hydrogenphosphate <=> N-acetyl-L-gamma-glutamyl phosphate(3-) + proton + Nicotinamide adenine dinucleotide phosphate - reduced  (cytosol)
   Genes: 1053188.3.3400_5.peg

8. Arginase, EC 3.5.3.1
   L-arginine + Water => Ornithine + Urea  (cytosol)
   Genes: WP_000711579.1 or IEC_RS24010 or IEC_RS29230 or WP_001036987.1

9. L-Glutamate 5-Semialdehyde Dehydratase (Spontaneous)
   L-Glutamate 5-semialdehyde => 1-Pyrroline-5-carboxylate + Water + proton  (cytosol)

10. L-Glutamine:Pyruvate Aminotransferase, EC 2.6.1.15
   L-glutamine + Pyruvate => 2-oxoglutaramate + L-alanine  (cytosol)
   Genes: WP_033658370.1

Subsystem: Urea cycle